Pyruvate metabolism in Ruminococcus flavefaciens MC2020
Subsystem of EMBL GEMs Ruminococcus flavefaciens MC2020, a genome-scale metabolic model of Ruminococcus flavefaciens MC2020. It holds 8 reactions and 5 genes.
The model file names no subsystems; reactions are grouped by the subsystem or pathway that their identifiers have in BiGG, VMH, KEGG or MetaCyc, so a group may be only a fragment of its pathway.

1. Acetate kinase, EC 2.7.2.15
   Acetate + ATP <-> Acetyl phosphate + ADP  (cytosol)
   Genes: WP_031560606.1

2. Phosphotransacetylase, EC 2.3.1.8
   Acetyl-CoA + Phosphate <-> Acetyl phosphate + Coenzyme A  (cytosol)
   Genes: WP_031561541.1

3. Aldose reductase (acetol)
   Acetol + H+ + Nicotinamide adenine dinucleotide phosphate - reduced -> (S)-Propane-1,2-diol + Nicotinamide adenine dinucleotide phosphate  (cytosol)

4. D-lactate dehydrogenase, EC 1.1.1.28
   D-Lactate + Nicotinamide adenine dinucleotide <-> H+ + Nicotinamide adenine dinucleotide - reduced + Pyruvate  (cytosol)

5. Pyruvate formate lyase, EC 2.3.1.54
   Coenzyme A + Pyruvate -> Acetyl-CoA + Formate  (cytosol)
   Genes: WP_031561489.1 or (WP_031560183.1 and WP_031561489.1)

6. Succinyl-CoA:acetate CoA transferase, EC 2.8.3.18
   Acetate + Succinyl-CoA <-> Acetyl-CoA + Succinate  (cytosol)

7. Oxaloacetate decarboxylase, EC 4.1.1.3
   H+ + Oxaloacetate -> CO2 + Pyruvate  (cytosol)
   Genes: WP_031560686.1

8. Oxaloacetate decarboxylase sodium pump
   H+ [cytosol] + 2 Sodium [cytosol] + Oxaloacetate [cytosol] -> CO2 [cytosol] + Pyruvate [cytosol] + 2 Sodium [periplasm]